De Novo Triacylglycerol Biosynthesis TG(20:3(8Z,11Z,14Z)/24:0/24:1(15Z)) (SMP0092059, PW093080)

Organism: Rattus norvegicus
Category: Metabolic

Summary:
A triglyceride (TG, triacylglycerol, TAG, or triacylglyceride) is an ester derived from glycerol and three fatty acids. Triglycerides are the main constituents of body fat in humans and other animals, as well as vegetable fat. They are also present in the blood to enable the bidirectional transference of adipose fat and blood glucose from the liver, and are a major component of human skin oils (Wikipedia). De novo biosynthesis of triglycerides is also known as the phosphatidic acid pathway, and it is mainly associated with the liver and adipose tissue. All membrane-localized enzymes are coloured dark green in the image. First, dihydroxyacetone phosphate (or glycerone phosphate) from glycolysis is used by the cytosolic enzyme glycerol-3-phosphate dehydrogenase [NAD(+)] to synthesize sn-glycerol 3-phosphate. Second, the mitochondrial outer membrane enzyme glycerol-3-phosphate acyltransferase esterifies an acyl-group to the sn-1 position of sn-glycerol 3-phosphate to form 1-acyl-sn-glycerol 3-phosphate (lysophosphatidic acid or LPA). The next three steps are localized to the endoplasmic reticulum membrane. The enzyme 1-acyl-sn-glycerol-3-phosphate acyltransferase converts LPA into phosphatidic acid (1,2-diacyl-sn-glycerol 3-phosphate) by esterifying an acyl-group to the sn-2 position of the glycerol backbone. Next, magnesium-dependent phosphatidate phosphatase catalyzes the conversion of phosphatidic acid into diacylglycerol. Last, the enzyme diacylglycerol O-acyltransferase synthesizes triacylglycerol from diacylglycerol and a fatty acyl-CoA.

Reactions and transport:
1. NADH + Dihydroxyacetone phosphate + Hydrogen Ion => NAD + Glycerol 3-phosphate; catalysed by Glycerol-3-phosphate dehydrogenase [NAD(+)], cytoplasmic (Gpd1l)
2. Dihomo-gamma-Linolenoyl-CoA + Glycerol 3-phosphate => Coenzyme A + LPA(20:3(8Z,11Z,14Z)/0:0); catalysed by Glycerol-3-phosphate acyltransferase 2, mitochondrial (Gpat2)
3. Transport: LPA(20:3(8Z,11Z,14Z)/0:0) [Mitochondrial Outer Membrane] => LPA(20:3(8Z,11Z,14Z)/0:0) [Endoplasmic Reticulum Membrane]
4. Tetracosanoyl-CoA + LPA(20:3(8Z,11Z,14Z)/0:0) => Coenzyme A + PA(20:3(8Z,11Z,14Z)/24:0); catalysed by 1-acylglycerol-3-phosphate O-acyltransferase 1
5. Water + PA(20:3(8Z,11Z,14Z)/24:0) => DG(20:3(8Z,11Z,14Z)/24:0/0:0) + Phosphate; catalysed by Lipin 2
6. Nervonoyl-CoA + DG(20:3(8Z,11Z,14Z)/24:0/0:0) => Coenzyme A + TG(20:3(8Z,11Z,14Z)/24:0/24:1(15Z)); catalysed by Diacylglycerol O-acyltransferase (Dgat1)

Linked pathways:
Glycolysis via Dihydroxyacetone phosphate

Proteins:
Glycerol-3-phosphate dehydrogenase [NAD(+)] (Gpd1l, D3ZAP9); Glycerol-3-phosphate acyltransferase 2, mitochondrial (Gpat2, D3ZI76); 1-acylglycerol-3-phosphate O-acyltransferase 1; Lipin 2; Diacylglycerol O-acyltransferase 1 (Dgat1, Q9ERM3)

Metabolites:
Coenzyme A; DG(20:3(8Z,11Z,14Z)/24:0/0:0); Dihomo-gamma-Linolenoyl-CoA; Dihydroxyacetone phosphate; Glycerol 3-phosphate; Hydrogen Ion; LPA(20:3(8Z,11Z,14Z)/0:0); NAD; NADH; Nervonoyl-CoA; PA(20:3(8Z,11Z,14Z)/24:0); Phosphate; TG(20:3(8Z,11Z,14Z)/24:0/24:1(15Z)); Tetracosanoyl-CoA; Water